R_reduced_model_CF_WT_P4_Bio143 (LewisLabUCSD/iCHO3K): CHOLESTEROL METABOLISM
Organism: an organism or community that the file does not name
190 reactions and 35 genes.

- isopentenyl diphosphate + dimethylallyl diphosphate -> diphosphate + geranyl diphosphate in the cytosol. Dimethylallyltranstransferase (EC 2.5.1.1), encoded by Fdps or Ggps1.
- isopentenyl diphosphate [cytosol] + geranyl diphosphate [cytosol] <-> diphosphate [mitochondrion] + farnesyl diphosphate [cytosol]. GAUGE-R02003, encoded by Fdps or Ggps1.
- 5 isopentenyl diphosphate + farnesyl diphosphate <-> 5 diphosphate + all-trans-octaprenyl diphosphate in the cytosol. GAUGE-R09248, no gene assigned.
- dimethylallyl diphosphate + farnesyl diphosphate <-> diphosphate + trans,trans,cis-geranyl-geranyl-pp in the cytosol. RE3372, no gene assigned.
- isopentenyl diphosphate + farnesyl diphosphate -> diphosphate + trans,trans,cis-geranyl-geranyl-pp in the cytosol. farnesyltranstransferase (EC 2.5.1.29), encoded by Ggps1.
- isopentenyl diphosphate + geranyl diphosphate -> diphosphate + farnesyl diphosphate in the cytosol. Geranyltranstransferase (EC 2.5.1.10), encoded by Ggps1.
- 7 isopentenyl diphosphate + geranyl diphosphate <-> 7 diphosphate + all-trans-nonaprenyl diphosphate in the cytosol. Nonaprenyl-diphosphate synthase (gyeranyl-diphosphate specific), no gene assigned.
- 5 isopentenyl diphosphate + trans,trans,cis-geranylgeranyl diphosphate <-> 5 diphosphate + all-trans-nonaprenyl diphosphate in the cytosol. GAUGE-R09251, no gene assigned.
- 2 H+ + 2 NADPH + hydroxymethylglutaryl coa c27h39n7o20p3s -> CoA + 2 NADP+ + (r)-mevalonate; 3,5-dihydroxy-3-methylvaleric acid in the peroxisome. Hydroxymethylglutaryl CoA reductase (ir) (EC 1.1.1.34), encoded by Hmgcr.
- atp c10h12n5o13p3 + (r)-mevalonate; 3,5-dihydroxy-3-methylvaleric acid -> H+ + adp c10h12n5o10p2 + r 5 phosphomevalonate c6h10o7p in the peroxisome. mevalonate kinase (atp) (EC 2.7.1.36), encoded by Mvk.
- atp c10h12n5o13p3 + r 5 phosphomevalonate c6h10o7p -> r 5 diphosphomevalonate c6h10o10p2 + adp c10h12n5o10p2 in the peroxisome. phosphomevalonate kinase (EC 2.7.4.2), encoded by Pmvk.
- r 5 diphosphomevalonate c6h10o10p2 + atp c10h12n5o13p3 -> co2 + isopentenyl diphosphate + adp c10h12n5o10p2 + phosphate in the peroxisome. diphosphomevalonate decarboxylase (EC 4.1.1.33), encoded by Mvd.
- dimethylallyl diphosphate + isopentenyl diphosphate -> geranyl diphosphate + diphosphate in the peroxisome. dimethylallyltranstransferase (EC 2.5.1.1), encoded by Fdps.
- isopentenyl diphosphate + geranyl diphosphate -> diphosphate + farnesyl diphosphate in the peroxisome. geranyltranstransferase (EC 2.5.1.10), encoded by Fdps.
- isopentenyl diphosphate <-> dimethylallyl diphosphate in the peroxisome. isopentenyl-diphosphate D-isomerase (EC 5.3.3.2), encoded by Idi1 or Idi2.
- hydroxymethylglutaryl coa c27h39n7o20p3s -> acetyl-coa + acetoacetate in the peroxisome. hydroxymethylglutaryl-CoA lyase (EC 4.1.3.4), encoded by Hmgcl.
- 2 acetyl-coa -> CoA + acetoacetyl-coa in the peroxisome. acetyl-CoA C-acetyltransferase, mitochondrial (EC 2.3.1.9), encoded by Acat1.
- H+ + CoA + hydroxymethylglutaryl coa c27h39n7o20p3s <-> h2o + acetyl-coa + acetoacetyl-coa in the peroxisome. (S)-3-Hydroxy-3-methylglutaryl-CoA acetoacetyl-CoA-lyase (CoA-acetylating) Synthesis and degradation of ketone bodies / Valine, leucine and isoleucine degradation / Butanoate metabolism EC:2.3.3.10, encoded by Hmgcs1.
- squalene 2,3-epoxide -> lanosterol in the cytosol. (S)-2, 3-Epoxysqualene Mutase (Cyclizing, Lanosterol-Forming), encoded by Lss.
- H+ + o2 + NADPH + lanosterol -> h2o + NADP+ + 4,4-dimethyl-14alpha-hydroxymethyl-5alpha-cholesta-8,24-dien-3beta-ol in the cytosol. Sterol 14Alpha-Demethylase, encoded by LOC100762189.
- H+ + o2 + NADPH + 4,4-dimethyl-14alpha-hydroxymethyl-5alpha-cholesta-8,24-dien-3beta-ol -> 2 h2o + NADP+ + 4,4-dimethyl-14alpha-formyl-5alpha-cholesta-8,24-dien-3beta-ol in the cytosol. Sterol 14Alpha-Demethylase, encoded by LOC100762189.
- o2 + NADPH + 4,4-dimethyl-14alpha-formyl-5alpha-cholesta-8,24-dien-3beta-ol -> h2o + formate + NADP+ + 4,4-dimethyl-5alpha-cholesta-8,14,24-trien-3beta-ol in the cytosol. Sterol 14Alpha-Demethylase, encoded by LOC100762189.
- H+ + NADPH + 4,4-dimethyl-5alpha-cholesta-8,14,24-trien-3beta-ol -> NADP+ + 14-demethyllanosterol in the cytosol. 4, 4-Dimethyl-5A-Cholesta-8, 24-Dien-3B-Ol:NADP+ D14-Oxidoreductase, encoded by Lbr or Tm7sf2.
- H+ + o2 + NADPH + 14-demethyllanosterol -> h2o + NADP+ + 4'-hydroxymethyl-4'-methyl-5'-cholesta-8,24-dien-3'-ol in the cytosol. Methylsterol Monooxygenase, encoded by Msmo1 or Faxdc2.
- H+ + o2 + NADPH + 4'-hydroxymethyl-4'-methyl-5'-cholesta-8,24-dien-3'-ol -> 2 h2o + NADP+ + 4'-formyl-4'-methyl-5'-cholesta-8,24-dien-3'-ol in the cytosol. Methylsterol Monooxygenase, encoded by Msmo1 or Faxdc2.
- H+ + o2 + NADPH + 4'-formyl-4'-methyl-5'-cholesta-8,24-dien-3'-ol -> h2o + NADP+ + 4alpha-methylzymosterol-4-carboxylate in the cytosol. Methylsterol Monooxygenase, encoded by Msmo1 or Faxdc2.
- NADP+ + 4alpha-methylzymosterol-4-carboxylate -> H+ + co2 + NADPH + 3-keto-4-methylzymosterol in the cytosol. 3Beta-Hydroxysteroid-4Alpha-Carboxylate 3-Dehydrogenase (Decarboxylating), encoded by Nsdhl.
- H+ + NADPH + 3-keto-4-methylzymosterol <-> NADP+ + 4alpha-methylzymosterol in the cytosol. 3Beta-Hydroxysteroid 3-Dehydrogenase, encoded by Hsd17b7.
- H+ + o2 + NADPH + 4alpha-methylzymosterol -> h2o + NADP+ + 4'-hydroxymethyl-5'-cholesta-8,24-dien-3'-ol in the cytosol. Methylsterol Monooxygenase, encoded by Msmo1 or Faxdc2.
- H+ + o2 + NADPH + 4'-hydroxymethyl-5'-cholesta-8,24-dien-3'-ol -> 2 h2o + NADP+ + 4'-formyl-5'-cholesta-8,24-dien-3'-ol in the cytosol. Methylsterol Monooxygenase, encoded by Msmo1 or Faxdc2.
- H+ + o2 + NADPH + 4'-formyl-5'-cholesta-8,24-dien-3'-ol -> h2o + NADP+ + 4'-carboxy-5'-cholesta-8,24-dien-3'-ol in the cytosol. Methylsterol Monooxygenase, encoded by Msmo1 or Faxdc2.
- NADP+ + 4'-carboxy-5'-cholesta-8,24-dien-3'-ol -> H+ + co2 + NADPH + 5alpha-Cholesta-8,24-dien-3-one in the cytosol. 3Beta-Hydroxysteroid-4Alpha-Carboxylate 3-Dehydrogenase (Decarboxylating), encoded by Nsdhl.
- H+ + NADPH + 5alpha-Cholesta-8,24-dien-3-one -> NADP+ + zymosterol c27h44o in the cytosol. 3Beta-Hydroxysteroid 3-Dehydrogenase, encoded by Hsd17b7.
- zymosterol c27h44o -> 5alpha-cholesta-7,24-dien-3beta-ol in the cytosol. Cholestenol Delta-Isomerase, encoded by Ebp.
- H+ + o2 + NADPH + 5alpha-cholesta-7,24-dien-3beta-ol -> 2 h2o + NADP+ + 7-dehydrodesmosterol in the cytosol. HMR 1516, encoded by Sc5d.
- H+ + NADPH + 7-dehydrodesmosterol <-> NADP+ + cholesta-5,7-dien-3beta-ol in the cytosol. GapFill-R07507, encoded by Dhcr24.
- H+ + o2 + NADPH + 5alpha-cholest-7-en-3beta-ol <-> 2 h2o + NADP+ + cholesta-5,7-dien-3beta-ol in the cytosol. GapFill-R07215, encoded by Sc5d.
- H+ + NADPH + cholesta-5,7-dien-3beta-ol -> NADP+ + chsterol c in the cytosol. Cholesterol:NADP+ Delta7-Oxidoreductase, encoded by Dhcr7.
- chsterol c + rtotalcoa c -> CoA + cholesterol ester in the cytosol. esterification of cholesterol to cholesterol ester within enterocytes, encoded by Soat1 or Soat2.
- chsterol c + R group 1 Coenzyme A -> CoA + cholesterol ester in the cytosol. sterol O-acyltransferase (acyl-Coenzyme A: cholesterol acyltransferase) 1, encoded by Soat1 or Soat2.
- chsterol c + r group 2 coenzyme a -> CoA + cholesterol ester in the cytosol. sterol O-acyltransferase (acyl-Coenzyme A: cholesterol acyltransferase) 1, encoded by Soat1 or Soat2.
- H+ + NADPH + 7-dehydrodesmosterol <-> NADP+ + desmosterol; 3beta-cholesta-5,24-dien-3-ol in the cytosol. RE2410 (EC 1.3.1.21), no gene assigned.
- H+ + NADPH + desmosterol; 3beta-cholesta-5,24-dien-3-ol -> NADP+ + chsterol c in the cytosol. Cholesterol:NADP+ Delta24-Oxidoreductase, encoded by Dhcr24.
- NAD+ + 4alpha-methylzymosterol-4-carboxylate -> H+ + NADH + co2 + 3-keto-4-methylzymosterol in the cytosol. 3Beta-Hydroxysteroid-4Alpha-Carboxylate 3-Dehydrogenase (Decarboxylating), encoded by Nsdhl.
- 2 H+ + 3 o2 + 3 NADPH + lanosterol -> 4 h2o + formate + 3 NADP+ + 4,4-dimethyl-5alpha-cholesta-8,14,24-trien-3beta-ol in the cytosol. Cytochrome P450 Lanosterol 14-Alpha-Demethylase (NADP), encoded by LOC100762189.
- H+ + NADPH + lanosterol <-> NADP+ + 24,25-dihydrolanosterol in the cytosol. RE2407C, no gene assigned.
- H+ + o2 + NADPH + 24,25-dihydrolanosterol -> h2o + NADP+ + 4,4-dimethyl-14alpha-hydroxymethyl-5alpha-cholest-8-en-3beta-ol in the cytosol. Sterol 14Alpha-Demethylase, encoded by LOC100762189.
- H+ + o2 + NADPH + 4,4-dimethyl-14alpha-hydroxymethyl-5alpha-cholest-8-en-3beta-ol -> 2 h2o + NADP+ + 4,4-dimethyl-14alpha-formyl-5alpha-cholest-8-en-3beta-ol in the cytosol. Sterol 14Alpha-Demethylase, encoded by LOC100762189.
- o2 + NADPH + 4,4-dimethyl-14alpha-formyl-5alpha-cholest-8-en-3beta-ol -> h2o + formate + NADP+ + 4,4-dimethyl-5alpha-cholesta-8,14-dien-3beta-ol in the cytosol. Sterol 14Alpha-Demethylase, encoded by LOC100762189.
- H+ + NADPH + 4,4-dimethyl-5alpha-cholesta-8,14-dien-3beta-ol -> NADP+ + 4,4-dimethylcholesta-8(9)-en-3beta-ol in the cytosol. Delta14-Sterol Reductase, encoded by Lbr or Tm7sf2.
- H+ + o2 + NADPH + 4,4-dimethylcholesta-8(9)-en-3beta-ol -> h2o + NADP+ + 4'-hydroxymethyl-4'-methyl-5'-cholesta-8-en-3'-ol in the cytosol. Methylsterol Monooxygenase, encoded by Msmo1 or Faxdc2.
- H+ + o2 + NADPH + 4'-hydroxymethyl-4'-methyl-5'-cholesta-8-en-3'-ol -> 2 h2o + NADP+ + 4'-formyl-4'-methyl-5'-cholesta-8-en-3'-ol in the cytosol. Methylsterol Monooxygenase, encoded by Msmo1 or Faxdc2.
- H+ + o2 + NADPH + 4'-formyl-4'-methyl-5'-cholesta-8-en-3'-ol -> h2o + NADP+ + 4'-carboxy-4'-methyl-5'-cholesta-8-en-3'-ol in the cytosol. Methylsterol Monooxygenase, encoded by Msmo1 or Faxdc2.
- NADP+ + 4'-carboxy-4'-methyl-5'-cholesta-8-en-3'-ol -> H+ + co2 + NADPH + 4'-methyl-5'-cholesta-8-en-3-one in the cytosol. 3Beta-Hydroxysteroid-4Alpha-Carboxylate 3-Dehydrogenase (Decarboxylating), encoded by Nsdhl.
- H+ + NADPH + 4'-methyl-5'-cholesta-8-en-3-one -> NADP+ + 4'-methyl-cholesta-8-enol in the cytosol. 3Beta-Hydroxysteroid 3-Dehydrogenase, encoded by Hsd17b7.
- H+ + o2 + NADPH + 4'-methyl-cholesta-8-enol -> h2o + NADP+ + 4alpha-hydroxymethyl-5alpha-cholesta-8-en-3beta-ol in the cytosol. Methylsterol Monooxygenase, encoded by Msmo1 or Faxdc2.
- H+ + o2 + NADPH + 4alpha-hydroxymethyl-5alpha-cholesta-8-en-3beta-ol -> 2 h2o + NADP+ + 4alpha-formyl-5alpha-cholesta-8-en-3beta-ol in the cytosol. Methylsterol Monooxygenase, encoded by Msmo1 or Faxdc2.
- H+ + o2 + NADPH + 4alpha-formyl-5alpha-cholesta-8-en-3beta-ol -> h2o + NADP+ + 4'-carboxy-5'-cholesta-8-en-3'-ol in the cytosol. Methylsterol Monooxygenase, encoded by Msmo1 or Faxdc2.
- NADP+ + 4'-carboxy-5'-cholesta-8-en-3'-ol -> H+ + co2 + NADPH + 5alpha-cholest-8-en-3-one in the cytosol. 3Beta-Hydroxysteroid-4Alpha-Carboxylate 3-Dehydrogenase (Decarboxylating), encoded by Nsdhl.
- H+ + NADPH + 5alpha-cholest-8-en-3-one -> NADP+ + 5alpha-cholest-8-en-3beta-ol in the cytosol. 3Beta-Hydroxysteroid 3-Dehydrogenase, encoded by Hsd17b7.
- 5alpha-cholest-8-en-3beta-ol <-> 5alpha-cholest-7-en-3beta-ol in the cytosol. RE3136, encoded by Ebp.
- H+ + NADH + o2 + 5alpha-cholest-7-en-3beta-ol -> 2 h2o + NAD+ + cholesta-5,7-dien-3beta-ol in the cytosol. HMR 1557, encoded by Sc5d.
- chsterol c + phosphatidylcholine -> lysophosphatidylcholine + cholesterol ester in the extracellular space. Lecithin-cholesterol acyltransferase, encoded by Lcat.
- H+ + o2 + NADPH + chsterol c -> h2o + NADP+ + 20-hydroxycholesterol in the mitochondrion. cholesterol monooxygenase (EC 1.14.15.6), no gene assigned.
- H+ + NADPH + 2 farnesyl diphosphate -> NADP+ + 2 diphosphate + squalene c30h50 in the endoplasmic reticulum. Squalene synthase (EC 2.5.1.21), encoded by Fdft1.
- H+ + NADPH + presqualene diphosphate <-> NADP+ + diphosphate + squalene c30h50 in the endoplasmic reticulum. Presqualene Diphosphate:Farnesyl-Diphosphate Farnesyltransferase, encoded by Fdft1.
- o2 + H+ + NADPH + squalene c30h50 -> h2o + NADP+ + s squalene 2 3 epoxide c30h50o in the endoplasmic reticulum. Squalene epoxidase, endoplasmic reticular (NADP) (EC 1.14.13.132, 1.14.14.17, 1.14.99.7), encoded by Sqle.
- s squalene 2 3 epoxide c30h50o -> lanosterol c30h50o in the endoplasmic reticulum. lanosterol synthase (EC 5.4.99.7), encoded by Lss.
- 3 o2 + 2 H+ + 3 NADPH + lanosterol c30h50o -> 4 h2o + 3 NADP+ + 4 4 dimethylcholesta 8 14 24 trienol c29h46o + formate in the endoplasmic reticulum. cytochrome P450 lanosterol 14-alpha-demethylase, encoded by LOC100762189.
- H+ + NADPH + 4 4 dimethylcholesta 8 14 24 trienol c29h46o <-> NADP+ + 4 4 dimethylzymosterol c29h48o in the endoplasmic reticulum. C-14 sterol reductase, encoded by Tm7sf2.
- 3 o2 + 3 H+ + 3 NADPH + 4 4 dimethylzymosterol c29h48o -> 4 h2o + 3 NADP+ + 4 methylzymosterol intermediate 1 c29h46o3 in the endoplasmic reticulum. C-4 sterol methyl oxidase (4,4-dimethylzymosterol), encoded by Msmo1 or Faxdc2.
- NADP+ + 4 methylzymosterol intermediate 1 c29h46o3 <-> co2 + H+ + NADPH + 4 methylzymosterol intermediate 2 c28h44o in the endoplasmic reticulum. C-3 sterol dehydrogenase (4-methylzymosterol), encoded by Nsdhl or LOC100768776.
- o2 + NADP+ + 4 methylzymosterol intermediate 2 c28h44o -> co2 + H+ + NADPH + 5alpha-Cholesta-8,24-dien-3-one in the endoplasmic reticulum. C-4 methyl sterol oxidase, encoded by Nsdhl.
- H+ + NADPH + 5alpha-Cholesta-8,24-dien-3-one -> NADP+ + zymosterol c27h44o in the endoplasmic reticulum. C-3 sterol keto reductase (zymosterol), encoded by Hsd17b7.
- zymosterol c27h44o + FADH2 -> FAD + 5alpha-cholest-8-en-3beta-ol in the endoplasmic reticulum. 24-dehydrocholesterol reductase [Precursor], encoded by Dhcr24.
- 5alpha-cholest-8-en-3beta-ol <-> 5alpha-cholest-7-en-3beta-ol in the endoplasmic reticulum. 3-beta-hydroxysteroid-delta(8),delta(7)-isomerase (EC 5.3.3.5), encoded by Ebp.
- o2 + H+ + NADPH + 5alpha-cholest-7-en-3beta-ol -> 2 h2o + NADP+ + cholesta-5,7-dien-3beta-ol in the endoplasmic reticulum. Lathosterol oxidase (EC 1.14.21.6), encoded by Sc5d or Cyp7a1.
- H+ + NADPH + cholesta-5,7-dien-3beta-ol -> NADP+ + chsterol c in the endoplasmic reticulum. 7-dehydrocholesterol reductase (EC 1.3.1.21), encoded by Dhcr7.
- chsterol c + lauroyl coenzyme a -> CoA + cholest-5-en-3beta-yl dodecanoate in the endoplasmic reticulum. Acyl Coenzyme A:Cholesterol O-Acyltransferase, encoded by Soat1 or Soat2.
- h2o + cholest-5-en-3beta-yl dodecanoate -> H+ + chsterol c + dodecanoic acid in the endoplasmic reticulum. Steryl-Ester Acylhydrolase, encoded by Lipa or Cel.
- chsterol c + tridecanoyl coenzyme a -> CoA + cholesterol-ester-tridec in the endoplasmic reticulum. Acyl Coenzyme A:Cholesterol O-Acyltransferase, encoded by Soat1 or Soat2.
- h2o + cholesterol-ester-tridec -> H+ + chsterol c + tridecanoic acid in the endoplasmic reticulum. Steryl-Ester Acylhydrolase, encoded by Lipa or Cel.
- chsterol c + myristoyl coenzyme a -> CoA + cholest-5-en-3beta-yl tetradecanoate in the endoplasmic reticulum. Acyl Coenzyme A:Cholesterol O-Acyltransferase, encoded by Soat1 or Soat2.
- h2o + cholest-5-en-3beta-yl tetradecanoate -> H+ + chsterol c + tetradecanoic acid in the endoplasmic reticulum. Steryl-Ester Acylhydrolase, encoded by Lipa or Cel.
- chsterol c + 9e-tetradecenoyl coenzyme a -> CoA + cholest-5-en-3b-yl (9z-tetradecenoate) in the endoplasmic reticulum. Acyl Coenzyme A:Cholesterol O-Acyltransferase, encoded by Soat1 or Soat2.
- h2o + cholest-5-en-3b-yl (9z-tetradecenoate) -> H+ + chsterol c + 9e-tetradecenoic acid (n-c14:1) in the endoplasmic reticulum. Steryl-Ester Acylhydrolase, encoded by Lipa or Cel.
- chsterol c + cis-7-tetradecenoyl-CoA -> CoA + cholesterol-ester-7-tetrade in the endoplasmic reticulum. Acyl Coenzyme A:Cholesterol O-Acyltransferase, encoded by Soat1 or Soat2.
- h2o + cholesterol-ester-7-tetrade -> H+ + chsterol c + 7z-tetradecenoic acid in the endoplasmic reticulum. Steryl-Ester Acylhydrolase, encoded by Lipa or Cel.
- chsterol c + (5Z)-tetradecenoyl-CoA(4-) -> CoA + cholesterol-ester-5-tetra in the endoplasmic reticulum. Acyl Coenzyme A:Cholesterol O-Acyltransferase, encoded by Soat1 or Soat2.
- h2o + cholesterol-ester-5-tetra -> H+ + chsterol c + 5z-tetradecenoic acid in the endoplasmic reticulum. Steryl-Ester Acylhydrolase, encoded by Lipa or Cel.
- chsterol c + pentadecanoyl coenzyme a -> CoA + cholest-5-en-3b-yl (pentadecanoate) in the endoplasmic reticulum. Acyl Coenzyme A:Cholesterol O-Acyltransferase, encoded by Soat1 or Soat2.
- h2o + cholest-5-en-3b-yl (pentadecanoate) -> H+ + chsterol c + pentadecanoic acid in the endoplasmic reticulum. Steryl-Ester Acylhydrolase, encoded by Lipa or Cel.
- chsterol c + 7z-hexadecenoyl coenzyme a -> CoA + cholesterol-ester-7-hexa in the endoplasmic reticulum. Acyl Coenzyme A:Cholesterol O-Acyltransferase, encoded by Soat1 or Soat2.
- h2o + cholesterol-ester-7-hexa -> H+ + chsterol c + 7z-hexadecenoic acid in the endoplasmic reticulum. Steryl-Ester Acylhydrolase, encoded by Lipa or Cel.
- chsterol c + heptadecanoyl coenzyme a -> CoA + cholest-5-en-3b-yl (heptadecanoate) in the endoplasmic reticulum. Acyl Coenzyme A:Cholesterol O-Acyltransferase, encoded by Soat1 or Soat2.
- h2o + cholest-5-en-3b-yl (heptadecanoate) -> H+ + chsterol c + margaric acid in the endoplasmic reticulum. Steryl-Ester Acylhydrolase, encoded by Lipa or Cel.
- chsterol c + 10z-heptadecenoyl coenzyme a -> CoA + cholest-5-en-3b-yl (9z-heptadecenoate) in the endoplasmic reticulum. Acyl Coenzyme A:Cholesterol O-Acyltransferase, encoded by Soat1 or Soat2.
- h2o + cholest-5-en-3b-yl (9z-heptadecenoate) -> H+ + chsterol c + 10z-heptadecenoic acid in the endoplasmic reticulum. Steryl-Ester Acylhydrolase, encoded by Lipa or Cel.
- chsterol c + 9z-heptadecenoyl coenzyme a -> CoA + cholesterol-ester-9-heptade in the endoplasmic reticulum. Acyl Coenzyme A:Cholesterol O-Acyltransferase, encoded by Soat1 or Soat2.
- h2o + cholesterol-ester-9-heptade -> H+ + chsterol c + 9z-heptadecenoic acid in the endoplasmic reticulum. Steryl-Ester Acylhydrolase, encoded by Lipa or Cel.
- chsterol c + 13z-octadecenoyl coenzyme a -> CoA + cholesterol-ester-13-octade in the endoplasmic reticulum. Acyl Coenzyme A:Cholesterol O-Acyltransferase, encoded by Soat1 or Soat2.
- h2o + cholesterol-ester-13-octade -> H+ + chsterol c + 13z-octadecenoic acid in the endoplasmic reticulum. Steryl-Ester Acylhydrolase, encoded by Lipa or Cel.
- chsterol c + cis-vaccenoyl CoA -> CoA + cholesterol-ester-cis-vac in the endoplasmic reticulum. Acyl Coenzyme A:Cholesterol O-Acyltransferase, encoded by Soat1 or Soat2.
- h2o + cholesterol-ester-cis-vac -> H+ + chsterol c + vaccenic acid in the endoplasmic reticulum. Steryl-Ester Acylhydrolase, encoded by Lipa or Cel.
- chsterol c + 9e-octadecenoic acid -> CoA + cholesterol-ester-9-octa in the endoplasmic reticulum. Acyl Coenzyme A:Cholesterol O-Acyltransferase, encoded by Soat1 or Soat2.
- h2o + cholesterol-ester-9-octa -> H+ + chsterol c + elaidic acid in the endoplasmic reticulum. Steryl-Ester Acylhydrolase, encoded by Lipa or Cel.
- chsterol c + 6Z,9Z-octadecadienoyl-CoA -> CoA + cholesterol-ester-6,9-octa in the endoplasmic reticulum. Acyl Coenzyme A:Cholesterol O-Acyltransferase, encoded by Soat1 or Soat2.
- h2o + cholesterol-ester-6,9-octa -> H+ + chsterol c + linoelaidic acid (all trans c18:2) in the endoplasmic reticulum. Steryl-Ester Acylhydrolase, encoded by Lipa or Cel.
- chsterol c + nonadecanoyl coenzyme a -> CoA + cholest-5-en-3beta-yl nonadecanoate in the endoplasmic reticulum. Acyl Coenzyme A:Cholesterol O-Acyltransferase, encoded by Soat1 or Soat2.
- h2o + cholest-5-en-3beta-yl nonadecanoate -> H+ + chsterol c + nonadecanoic acid in the endoplasmic reticulum. Steryl-Ester Acylhydrolase, encoded by Lipa or Cel.
- chsterol c + arachidyl coenzyme a -> CoA + cholest-5-en-3beta-yl eicosanoate in the endoplasmic reticulum. Acyl Coenzyme A:Cholesterol O-Acyltransferase, encoded by Soat1 or Soat2.
- h2o + cholest-5-en-3beta-yl eicosanoate -> H+ + chsterol c + arachidic acid in the endoplasmic reticulum. Steryl-Ester Acylhydrolase, encoded by Lipa or Cel.
- chsterol c + 13z-eicosenoyl coenzyme a -> CoA + cholesterol-ester-13-eicose in the endoplasmic reticulum. Acyl Coenzyme A:Cholesterol O-Acyltransferase, encoded by Soat1 or Soat2.
- h2o + cholesterol-ester-13-eicose -> H+ + chsterol c + 13z-eicosenoic acid in the endoplasmic reticulum. Steryl-Ester Acylhydrolase, encoded by Lipa or Cel.
- chsterol c + 11-cis-eicosenoyl-coa -> CoA + cholest-5-en-3beta-yl (11z-eicosenoate) in the endoplasmic reticulum. Acyl Coenzyme A:Cholesterol O-Acyltransferase, encoded by Soat1 or Soat2.
- h2o + cholest-5-en-3beta-yl (11z-eicosenoate) -> H+ + chsterol c + 11-cis-eicosenoate in the endoplasmic reticulum. Steryl-Ester Acylhydrolase, encoded by Lipa or Cel.
- chsterol c + 9z-eicosenoyl coenzyme a -> CoA + cholesterol-ester-9-eicose in the endoplasmic reticulum. Acyl Coenzyme A:Cholesterol O-Acyltransferase, encoded by Soat1 or Soat2.
- h2o + cholesterol-ester-9-eicose -> H+ + chsterol c + 9z-eicosenoic acid in the endoplasmic reticulum. Steryl-Ester Acylhydrolase, encoded by Lipa or Cel.
- chsterol c + 8z,11z-eicosadienoyl coenzyme a -> CoA + cholesterol-ester-8,11-eico in the endoplasmic reticulum. Acyl Coenzyme A:Cholesterol O-Acyltransferase, encoded by Soat1 or Soat2.
- h2o + cholesterol-ester-8,11-eico -> H+ + chsterol c + 8z,11z-eicosadienoic acid in the endoplasmic reticulum. Steryl-Ester Acylhydrolase, encoded by Lipa or Cel.
- chsterol c + 5z,8z,11z-eicosatrienoyl coenzyme a -> CoA + cholesterol-ester-5,8,11-eico in the endoplasmic reticulum. Acyl Coenzyme A:Cholesterol O-Acyltransferase, encoded by Soat1 or Soat2.
- h2o + cholesterol-ester-5,8,11-eico -> chsterol c + 5z,8z,11z-eicosatrienoic acid in the endoplasmic reticulum. Steryl-Ester Acylhydrolase, encoded by Lipa or Cel.
- chsterol c + heneicosanoyl coenzyme a -> CoA + cholesterol-ester-heneico in the endoplasmic reticulum. Acyl Coenzyme A:Cholesterol O-Acyltransferase, encoded by Soat1 or Soat2.
- h2o + cholesterol-ester-heneico -> H+ + chsterol c + heneicosanoic acid in the endoplasmic reticulum. Steryl-Ester Acylhydrolase, encoded by Lipa or Cel.
- chsterol c + docosanoyl coenzyme a -> CoA + cholest-5-en-3beta-yl docosanoate in the endoplasmic reticulum. Acyl Coenzyme A:Cholesterol O-Acyltransferase, encoded by Soat1 or Soat2.
- h2o + cholest-5-en-3beta-yl docosanoate -> H+ + chsterol c + docosanoic acid in the endoplasmic reticulum. Steryl-Ester Acylhydrolase, encoded by Lipa or Cel.
- chsterol c + Docosenoyl-CoA -> CoA + cholest-5-en-3b-yl (13z-docosenoate) in the endoplasmic reticulum. Acyl Coenzyme A:Cholesterol O-Acyltransferase, encoded by Soat1 or Soat2.
- h2o + cholest-5-en-3b-yl (13z-docosenoate) -> H+ + chsterol c + 13-docosenoate in the endoplasmic reticulum. Steryl-Ester Acylhydrolase, encoded by Lipa or Cel.
- chsterol c + 11z-docosenoyl coenzyme a -> CoA + cholesterol-ester-11-docose in the endoplasmic reticulum. Acyl Coenzyme A:Cholesterol O-Acyltransferase, encoded by Soat1 or Soat2.
- h2o + cholesterol-ester-11-docose -> H+ + chsterol c + 11z-docosenoic acid in the endoplasmic reticulum. Steryl-Ester Acylhydrolase, encoded by Lipa or Cel.
- chsterol c + tricosanoyl coenzyme a -> CoA + cholesterol-ester-trico in the endoplasmic reticulum. Acyl Coenzyme A:Cholesterol O-Acyltransferase, encoded by Soat1 or Soat2.
- h2o + cholesterol-ester-trico -> H+ + chsterol c + tricosanoic acid in the endoplasmic reticulum. Steryl-Ester Acylhydrolase, encoded by Lipa or Cel.
- chsterol c + Lignoceroyl coenzyme A -> CoA + cholesterol-ester-tetraco in the endoplasmic reticulum. Acyl Coenzyme A:Cholesterol O-Acyltransferase, encoded by Soat1 or Soat2.
- h2o + cholesterol-ester-tetraco -> H+ + chsterol c + lignocerate in the endoplasmic reticulum. Steryl-Ester Acylhydrolase, encoded by Lipa or Cel.
- chsterol c + nervonyl coenzyme a -> CoA + cholest-5-en-3beta-yl (15z-tetracosenoate) in the endoplasmic reticulum. Acyl Coenzyme A:Cholesterol O-Acyltransferase, encoded by Soat1 or Soat2.
- h2o + cholest-5-en-3beta-yl (15z-tetracosenoate) -> H+ + chsterol c + nervonic acid in the endoplasmic reticulum. Steryl-Ester Acylhydrolase, encoded by Lipa or Cel.
- chsterol c + hexacosanoyl coa n c260coa c47h82n7o17p3s -> CoA + cholesterol-ester-hexacosa in the endoplasmic reticulum. Acyl Coenzyme A:Cholesterol O-Acyltransferase, encoded by Soat1 or Soat2.
- h2o + cholesterol-ester-hexacosa -> H+ + chsterol c + Hexacosanoic acid in the endoplasmic reticulum. Steryl-Ester Acylhydrolase, encoded by Lipa or Cel.
- chsterol c + 17z-hexacosenoyl coenzyme a -> CoA + cholesterol-ester-hexecose in the endoplasmic reticulum. Acyl Coenzyme A:Cholesterol O-Acyltransferase, encoded by Soat1 or Soat2.
- h2o + cholesterol-ester-hexecose -> H+ + chsterol c + 17z-hexacosenoic acid in the endoplasmic reticulum. Steryl-Ester Acylhydrolase, encoded by Lipa or Cel.
- chsterol c + stearidonyl coenzyme a -> CoA + cholesterol-ester-6,9,12,15-octa in the endoplasmic reticulum. Acyl Coenzyme A:Cholesterol O-Acyltransferase, encoded by Soat1 or Soat2.
- h2o + cholesterol-ester-6,9,12,15-octa -> H+ + chsterol c + stearidonic acid c18:4, n-3 in the endoplasmic reticulum. Steryl-Ester Acylhydrolase, encoded by Lipa or Cel.
- chsterol c + eicosatetranoyl coenzyme a -> CoA + cholesterol-ester-8,11,14,17-eico in the endoplasmic reticulum. Acyl Coenzyme A:Cholesterol O-Acyltransferase, encoded by Soat1 or Soat2.
- h2o + cholesterol-ester-8,11,14,17-eico -> H+ + chsterol c + omega-3-arachidonic acid in the endoplasmic reticulum. Steryl-Ester Acylhydrolase, encoded by Lipa or Cel.
- chsterol c + timnodonyl coenzyme a -> CoA + Cholest-5-En-3Beta-Yl (5Z,8Z,11Z,14Z,17Z-Eicosapentaenoate) in the endoplasmic reticulum. Acyl Coenzyme A:Cholesterol O-Acyltransferase, encoded by Soat1 or Soat2.
- h2o + Cholest-5-En-3Beta-Yl (5Z,8Z,11Z,14Z,17Z-Eicosapentaenoate) -> H+ + chsterol c + 5,8,11,14,17-eicosapentenoic acid in the endoplasmic reticulum. Steryl-Ester Acylhydrolase, encoded by Lipa or Cel.
- chsterol c + clupanodonyl coa -> CoA + cholest-5-en-3beta-yl (7z,10z,13z,16z,19z-docosapentaenoate) in the endoplasmic reticulum. Acyl Coenzyme A:Cholesterol O-Acyltransferase, encoded by Soat1 or Soat2.
- h2o + cholest-5-en-3beta-yl (7z,10z,13z,16z,19z-docosapentaenoate) -> H+ + chsterol c + docosapentaenoic acid in the endoplasmic reticulum. Steryl-Ester Acylhydrolase, encoded by Lipa or Cel.
- chsterol c + tetracosapentaenoyl coenzyme a, n-3 -> CoA + cholesterol-ester-9,12,15,18,21-tetra in the endoplasmic reticulum. Acyl Coenzyme A:Cholesterol O-Acyltransferase, encoded by Soat1 or Soat2.
- h2o + cholesterol-ester-9,12,15,18,21-tetra -> H+ + chsterol c + 9z,12z,15z,18z,21z-tetracosapentaenoic acid in the endoplasmic reticulum. Steryl-Ester Acylhydrolase, encoded by Lipa or Cel.
- chsterol c + tetracosahexaenoyl coenzyme a -> CoA + cholesterol-ester-6,9,12,15,18,21-tetra in the endoplasmic reticulum. Acyl Coenzyme A:Cholesterol O-Acyltransferase, encoded by Soat1 or Soat2.
- h2o + cholesterol-ester-6,9,12,15,18,21-tetra -> H+ + chsterol c + 6z,9z,12z,15z,18z,21z-tetracosahexaenoic acid in the endoplasmic reticulum. Steryl-Ester Acylhydrolase, encoded by Lipa or Cel.
- chsterol c + cervonyl coenzyme a -> CoA + Cholest-5-En-3Beta-Yl (4Z,7Z,10Z,13Z,16Z,19Z-Docosahexaenoate) in the endoplasmic reticulum. Acyl Coenzyme A:Cholesterol O-Acyltransferase, encoded by Soat1 or Soat2.
- h2o + Cholest-5-En-3Beta-Yl (4Z,7Z,10Z,13Z,16Z,19Z-Docosahexaenoate) -> H+ + chsterol c + cervonic acid, c22:6 n-3 in the endoplasmic reticulum. Steryl-Ester Acylhydrolase, encoded by Lipa or Cel.
- chsterol c + 11z,14z,17z-eicosatrienoyl coenzyme a -> CoA + cholesterol-ester-11,14,17-eico in the endoplasmic reticulum. Acyl Coenzyme A:Cholesterol O-Acyltransferase, encoded by Soat1 or Soat2.
- h2o + cholesterol-ester-11,14,17-eico -> H+ + chsterol c + 11z,14z,17z-eicosatrienoic acid in the endoplasmic reticulum. Steryl-Ester Acylhydrolase, encoded by Lipa or Cel.
- chsterol c + 13z,16z,19z-docosatrienoyl coenzyme a -> CoA + cholesterol-ester-13,16,19-doco in the endoplasmic reticulum. Acyl Coenzyme A:Cholesterol O-Acyltransferase, encoded by Soat1 or Soat2.
- h2o + cholesterol-ester-13,16,19-doco -> H+ + chsterol c + 13z,16z,19z-docosatrienoic acid in the endoplasmic reticulum. Steryl-Ester Acylhydrolase, encoded by Lipa or Cel.
- chsterol c + dihomo-gamma-linolenyl coenzyme a -> CoA + cholest-5-en-3beta-yl (8z,11z,14z-eicosatrienoate) in the endoplasmic reticulum. Acyl Coenzyme A:Cholesterol O-Acyltransferase, encoded by Soat1 or Soat2.
- h2o + cholest-5-en-3beta-yl (8z,11z,14z-eicosatrienoate) -> H+ + chsterol c + dihomo-gamma-linolenic acid (n-6) in the endoplasmic reticulum. Steryl-Ester Acylhydrolase, encoded by Lipa or Cel.
- chsterol c + adrenyl coenzyme a -> CoA + cholest-5-en-3beta-yl (7z,10z,13z,16z-docosatetraenoate) in the endoplasmic reticulum. Acyl Coenzyme A:Cholesterol O-Acyltransferase, encoded by Soat1 or Soat2.
- h2o + cholest-5-en-3beta-yl (7z,10z,13z,16z-docosatetraenoate) -> H+ + chsterol c + adrenic acid in the endoplasmic reticulum. Steryl-Ester Acylhydrolase, encoded by Lipa or Cel.
- chsterol c + tetracosatetraenoyl coenzyme a -> CoA + cholesterol-ester-9,12,15,18-tetraco in the endoplasmic reticulum. Acyl Coenzyme A:Cholesterol O-Acyltransferase, encoded by Soat1 or Soat2.
- h2o + cholesterol-ester-9,12,15,18-tetraco -> H+ + chsterol c + 9z,12z,15z,18z-tetracosatetraenoic acid in the endoplasmic reticulum. Steryl-Ester Acylhydrolase, encoded by Lipa or Cel.
- chsterol c + tetracosapentaenoyl coenzyme a, n-6 -> CoA + cholesterol-ester-6,9,12,15,18-tetraco in the endoplasmic reticulum. Acyl Coenzyme A:Cholesterol O-Acyltransferase, encoded by Soat1 or Soat2.
- h2o + cholesterol-ester-6,9,12,15,18-tetraco -> H+ + chsterol c + 6z,9z,12z,15z,18z-tetracosapentaenoic acid in the endoplasmic reticulum. Steryl-Ester Acylhydrolase, encoded by Lipa or Cel.
- chsterol c + docosa-4,7,10,13,16-pentaenoyl coenzyme a -> CoA + cholesterol-ester-4,7,10,13,16-docosa in the endoplasmic reticulum. Acyl Coenzyme A:Cholesterol O-Acyltransferase, encoded by Soat1 or Soat2.
- h2o + cholesterol-ester-4,7,10,13,16-docosa -> H+ + chsterol c + (4z,7z,10z,13z,16z)-docosa-4,7,10,13,16-pentaenoic acid in the endoplasmic reticulum. Steryl-Ester Acylhydrolase, encoded by Lipa or Cel.
- chsterol c + (11z,14z)-icosadienoyl coenzyme a -> CoA + cholest-5-en-3beta-yl (11z,14z-eicosadienoate) in the endoplasmic reticulum. Acyl Coenzyme A:Cholesterol O-Acyltransferase, encoded by Soat1 or Soat2.
- h2o + cholest-5-en-3beta-yl (11z,14z-eicosadienoate) -> H+ + chsterol c + 11z,14z-eicosadienoic acid in the endoplasmic reticulum. Steryl-Ester Acylhydrolase, encoded by Lipa or Cel.
- chsterol c + 13z,16z-docosadienoyl coenzyme a -> CoA + cholest-5-en-3beta-yl (13z,16z-docosadienoate) in the endoplasmic reticulum. Acyl Coenzyme A:Cholesterol O-Acyltransferase, encoded by Soat1 or Soat2.
- h2o + cholest-5-en-3beta-yl (13z,16z-docosadienoate) -> H+ + chsterol c + 13z,16z-docosadienoic acid in the endoplasmic reticulum. Steryl-Ester Acylhydrolase, encoded by Lipa or Cel.
- NADP+ + 5alpha-cholest-7-en-3beta-ol <-> H+ + NADPH + 5alpha-cholesta-7,24-dien-3beta-ol in the endoplasmic reticulum. lanosterol D24-reductase Biosynthesis of steroids EC:1.3.1.72, encoded by Dhcr24.
- FADH2 + 5alpha-cholesta-7,24-dien-3beta-ol -> FAD + 5alpha-cholest-7-en-3beta-ol in the endoplasmic reticulum. 24-dehydrocholesterol reductase [Precursor], encoded by Dhcr24 or Cyp7a1.
- o2 + H+ + NADPH + 5alpha-cholesta-7,24-dien-3beta-ol -> 2 h2o + NADP+ + 7-dehydrodesmosterol in the endoplasmic reticulum. Lathosterol oxidase, encoded by Sc5d.
- H+ + NADPH + 7-dehydrodesmosterol -> NADP+ + desmosterol; 3beta-cholesta-5,24-dien-3-ol in the endoplasmic reticulum. 7-dehydrocholesterol reductase (EC 1.3.1.21), encoded by Dhcr7.
- FADH2 + desmosterol; 3beta-cholesta-5,24-dien-3-ol -> FAD + chsterol c in the endoplasmic reticulum. 24-dehydrocholesterol reductase [Precursor], encoded by Dhcr24.
- H+ + NADPH + zymosterol c27h44o <-> NADP+ + 5alpha-cholest-8-en-3beta-ol in the endoplasmic reticulum. 24-dehydrocholesterol reductase (NADPH) (EC 1.3.1.72), encoded by Dhcr24.
- zymosterol c27h44o -> 5alpha-cholesta-7,24-dien-3beta-ol in the endoplasmic reticulum. 3-beta-hydroxysteroid-delta(8),delta(7)-isomerase (EC 5.3.3.5), encoded by Ebp.
- o2 + NAD+ + 4 methylzymosterol intermediate 2 c28h44o -> co2 + H+ + NADH + 5alpha-Cholesta-8,24-dien-3-one in the endoplasmic reticulum. C-4 methyl sterol oxidase, encoded by Msmo1 or Nsdhl or Faxdc2.
- NAD+ + 4 methylzymosterol intermediate 1 c29h46o3 -> co2 + H+ + NADH + 4 methylzymosterol intermediate 2 c28h44o in the endoplasmic reticulum. C-3 sterol dehydrogenase (4-methylzymosterol) (EC 5.3.3.1), encoded by Nsdhl or LOC100768776.
- h2o + 1-gamma-linolenoyl-cholesterol, cholesterol-ester (18:3, delta 6, 9, 12) -> chsterol c + H+ + gamma-linolenic acid in the lysosome. Hydrolysis of 1-Gamma-Linolenoyl-Cholesterol, Cholesterol-Ester (18:3, Delta 6, 9, 12), encoded by Lipa or Cel.
- h2o + 1-timnodnoyl-cholesterol, cholesterol-ester (20:5, delta 5,8,11,14,17) -> chsterol c + H+ + 5,8,11,14,17-eicosapentenoic acid in the lysosome. Steryl-Ester Acylhydrolase, encoded by Lipa or Cel.
- h2o + cholesteryl docosahexanoate, cholesterol-ester (22:6, delta 4,7,10,13,16,19) -> chsterol c + H+ + cervonic acid, c22:6 n-3 in the lysosome. Steryl-Ester Acylhydrolase, encoded by Lipa or Cel.
- 2 farnesyl diphosphate -> presqualene diphosphate + diphosphate in the endoplasmic reticulum. Farnesyl-diphosphate farnesyltransferase, encoded by Fdft1.
- h2o + acetyl-coa + acetoacetyl-coa -> H+ + CoA + hydroxymethylglutaryl coa c27h39n7o20p3s in the cytosol. Hydroxymethylglutaryl CoA synthase (ir), encoded by Hmgcs1.
- hydroxymethylglutaryl coa c27h39n7o20p3s -> acetyl-coa + acetoacetate in the cytosol. hydroxymethylglutaryl-CoA lyase (EC 4.1.3.4), encoded by Hmgcll1.
- h2o + acetyl-coa + acetoacetyl-coa -> CoA + H+ + hydroxymethylglutaryl coa c27h39n7o20p3s in the mitochondrion. Hydroxymethylglutaryl CoA synthase (ir), encoded by Hmgcs2.
- hydroxymethylglutaryl coa c27h39n7o20p3s -> acetyl-coa + acetoacetate in the mitochondrion. hydroxymethylglutaryl-CoA lyase (EC 4.1.3.4), encoded by Hmgcl.
- CoA + atp c10h12n5o13p3 + acetoacetate -> amp c10h12n5o7p + diphosphate + acetoacetyl-coa in the mitochondrion. acetoacetyl-CoA synthetase (EC 6.2.1.16), encoded by Aacs.

Genes: Acat1, Tm7sf2, Nsdhl, LOC100768776, Hsd17b7, Msmo1, Faxdc2, Soat1, Soat2, Dhcr24, Cyp7a1, Dhcr7, Fdps, Ggps1, Mvd, Ebp, Hmgcr, Hmgcs1, Hmgcs2, Hmgcll1, Hmgcl, Lss, LOC100762189, Lbr, Sc5d, Lipa, Cel, Idi1, Idi2, Lcat, Mvk, Pmvk, Fdft1, Sqle, Aacs